SRR22360828_bin.6 (ParkinsonLab/Chicken_microbiome): oleate biosynthesis IV (anaerobic)
Organism: an organism or community that the file does not name
57 reactions and 4 genes.

reaction | equation | compartment | EC | gene rule | PMID
rxn05324_c0: Dodecanoyl-[acyl-carrier protein]:malonyl-CoA C-acyltransferase(decarboxylating, oxoacyl- and enoyl-reducing) | H+ + NADH + (2E)-Dodecenoyl-[acp] => NAD + Dodecanoyl-ACP | cytosol | 1.3.1.9 | k141_36052_391_1158 | -
rxn05345_c0: dodecanoyl-[acyl-carrier-protein]:malonyl-[acyl-carrier-protein] C-acyltransferase (decarboxylating) | H+ + Dodecanoyl-ACP + Malonyl-acyl-carrierprotein- => CO2 + 3-oxotetradecanoyl-acp + ACP | cytosol | 2.3.1.179, 2.3.1.41 | k141_48953_1227_166 or k141_65841_773_3 | -
rxn05342_c0: (3R)-3-Hydroxytetradecanoyl-[acyl-carrier-protein]:NADP+ oxidoreductase | NADP + HMA <=> H+ + NADPH + 3-oxotetradecanoyl-acp | cytosol | 1.1.1.100 | k141_75612_1238_495 | -
rxn05329_c0: (3R)-3-Hydroxybutanoyl-[acyl-carrier-protein] hydro-lyase | (R)-3-Hydroxybutanoyl-[acyl-carrier protein] => H2O + But-2-enoyl-[acyl-carrier protein] | cytosol | 4.2.1.59, 4.2.1.58, 4.2.1.60, 4.2.1.61 | - | -
rxn05322_c0: Butyryl-[acyl-carrier protein]:malonyl-CoA C-acyltransferase(decarboxylating, oxoacyl- and enoyl-reducing) | H+ + NADH + But-2-enoyl-[acyl-carrier protein] => NAD + Butyryl-ACP | cytosol | 1.3.1.9 | k141_36052_391_1158 | -
rxn05346_c0: butyryl-[acyl-carrier protein]:malonyl-[acyl-carrier-protein] C-acyltransferase (decarboxylating) | H+ + Butyryl-ACP + Malonyl-acyl-carrierprotein- => CO2 + 3-Oxohexanoyl-[acp] + ACP | cytosol | 2.3.1.179, 2.3.1.41 | k141_48953_1227_166 or k141_65841_773_3 | -
rxn05337_c0: (3R)-3-Hydroxyhexanoyl-[acyl-carrier-protein]:NADP+ oxidoreductase | NADP + D-3-Hydroxyhexanoyl-[acp] <=> H+ + NADPH + 3-Oxohexanoyl-[acp] | cytosol | 1.1.1.100 | k141_75612_1238_495 | -
rxn07981_c0: 3-hydroxyacyl-[acyl-carrier-protein] dehydratase (n-C4:0) | (R)-3-Hydroxyacyl-[acyl-carrier protein] <=> H2O + But-2-enoyl-[acyl-carrier protein] | cytosol | 4.2.1.59, 4.2.1.58, 4.2.1.60, 4.2.1.61 | - | -
rxn05330_c0: (3R)-3-Hydroxybutanoyl-[acyl-carrier-protein] hydro-lyase | D-3-Hydroxyhexanoyl-[acp] <=> H2O + (2E)-Hexenoyl-[acp] | cytosol | 4.2.1.59, 4.2.1.58, 4.2.1.60, 4.2.1.61 | - | -
rxn05326_c0: Hexanoyl-[acyl-carrier protein]:malonyl-CoA C-acyltransferase(decarboxylating, oxoacyl- and enoyl-reducing) | H+ + NADH + (2E)-Hexenoyl-[acp] => NAD + Hexanoyl-ACP | cytosol | 1.3.1.9 | k141_36052_391_1158 | -
rxn05350_c0: hexanoyl-[acyl-carrier protein]:malonyl-[acyl-carrier-protein] C-acyltransferase (decarboxylating) | H+ + Hexanoyl-ACP + Malonyl-acyl-carrierprotein- => CO2 + 3-oxooctanoyl-acp + ACP | cytosol | 2.3.1.179, 2.3.1.41 | k141_48953_1227_166 or k141_65841_773_3 | -
rxn05341_c0: (3R)-3-Hydroxyoctanoyl-[acyl-carrier-protein]:NADP+ oxidoreductase | NADP + (R)-3-Hydroxyoctanoyl-[acyl-carrier protein] <=> H+ + NADPH + 3-oxooctanoyl-acp | cytosol | 1.1.1.100 | k141_75612_1238_495 | -
rxn05332_c0: (3R)-3-Hydroxypalmitoyl-[acyl-carrier-protein] hydro-lyase | R-3-hydroxypalmitoyl-acyl-carrierprotein- <=> H2O + (2E)-Hexadecenoyl-[acp] | cytosol | 4.2.1.59, 4.2.1.58, 4.2.1.60, 4.2.1.61 | - | -
rxn05328_c0: Hexadecanoyl-[acyl-carrier protein]:malonyl-CoA C-acyltransferase(decarboxylating, oxoacyl- and enoyl-reducing) | H+ + NADH + (2E)-Hexadecenoyl-[acp] => NAD + hexadecanoyl-acp | cytosol | 1.3.1.9 | k141_36052_391_1158 | -
rxn08392_c0: trans hexadecenoyl-[acp] reductase | H+ + NADH + (2E)-Hexadecenoyl-[acp] => NAD + Palmitoyl-ACP | cytosol | 1.3.1.9 | k141_36052_391_1158 | -
rxn08001_c0: 3-oxoacyl-[acyl-carrier-protein] synthase (n-C18:0) | H+ + Malonyl-acyl-carrierprotein- + Palmitoyl-ACP => CO2 + ACP + 3-Oxooctadecanoyl-[acyl-carrier protein] | cytosol | 2.3.1.179, 2.3.1.41 | k141_48953_1227_166 | -
rxn07992_c0: 3-oxoacyl-[acyl-carrier-protein] reductase (n-C18:0) | H+ + NADPH + 3-Oxooctadecanoyl-[acyl-carrier protein] <=> NADP + R-3-Hydroxyoctadecanoyl-acyl-carrierprotein- | cytosol | 1.1.1.100 | k141_75612_1238_495 | -
rxn07979_c0: 3-hydroxyacyl-[acyl-carrier-protein] dehydratase (n-C18:0) | R-3-Hydroxyoctadecanoyl-acyl-carrierprotein- => H2O + trans-octadec-2-enoyl-[acyl-carrier protein] | cytosol | 4.2.1.59, 4.2.1.58, 4.2.1.60, 4.2.1.61 | - | -
rxn05334_c0: (3R)-3-Hydroxybutanoyl-[acyl-carrier-protein] hydro-lyase | (R)-3-Hydroxyoctanoyl-[acyl-carrier protein] => H2O + (2E)-Octenoyl-[acp] | cytosol | 4.2.1.59, 4.2.1.58, 4.2.1.60, 4.2.1.61 | - | -
rxn05325_c0: Octanoyl-[acyl-carrier protein]:malonyl-CoA C-acyltransferase(decarboxylating, oxoacyl- and enoyl-reducing) | H+ + NADH + (2E)-Octenoyl-[acp] => NAD + Octanoyl-ACP | cytosol | 1.3.1.9 | k141_36052_391_1158 | -
rxn05343_c0: Octanoyl-[acyl-carrier protein]:malonyl-[acyl-carrier-protein] C-acyltransferase (decarboxylating) | H+ + Octanoyl-ACP + Malonyl-acyl-carrierprotein- => CO2 + 3-oxodecanoyl-acp + ACP | cytosol | 2.3.1.179, 2.3.1.41 | k141_48953_1227_166 or k141_65841_773_3 | -
rxn05338_c0: (3R)-3-Hydroxydecanoyl-[acyl-carrier-protein]:NADP+ oxidoreductase | H+ + NADPH + 3-oxodecanoyl-acp => NADP + (R)-3-Hydroxydecanoyl-[acyl-carrier protein] | cytosol | 1.1.1.100 | k141_75612_1238_495 | -
rxn05333_c0: (3R)-3-Hydroxybutanoyl-[acyl-carrier-protein] hydro-lyase | (R)-3-Hydroxydecanoyl-[acyl-carrier protein] <=> H2O + (2E)-Decenoyl-[acp] | cytosol | 4.2.1.59, 4.2.1.58, 4.2.1.60, 4.2.1.61 | - | -
rxn05327_c0: Decanoyl-[acyl-carrier protein]:malonyl-CoA C-acyltransferase(decarboxylating, oxoacyl- and enoyl-reducing) | H+ + NADH + (2E)-Decenoyl-[acp] => NAD + Decanoyl-ACP | cytosol | 1.3.1.9 | k141_36052_391_1158 | -
rxn05348_c0: Decanoyl-[acyl-carrier protein]:malonyl-[acyl-carrier-protein] C-acyltransferase (decarboxylating) | H+ + Decanoyl-ACP + Malonyl-acyl-carrierprotein- => CO2 + 3-oxododecanoyl-acp + ACP | cytosol | 2.3.1.179, 2.3.1.41 | k141_48953_1227_166 or k141_65841_773_3 | -
rxn05340_c0: (3R)-3-Hydroxydodecanoyl-[acyl-carrier-protein]:NADP+ oxidoreductase | NADP + D-3-Hydroxydodecanoyl-[acp] <=> H+ + NADPH + 3-oxododecanoyl-acp | cytosol | 1.1.1.100 | k141_75612_1238_495 | -
rxn05335_c0: (3R)-3-Hydroxypalmitoyl-[acyl-carrier-protein] hydro-lyase | HMA <=> H2O + (2E)-Tetradecenoyl-[acp] | cytosol | 4.2.1.59, 4.2.1.58, 4.2.1.60, 4.2.1.61 | - | -
rxn05323_c0: Tetradecanoyl-[acyl-carrier protein]:malonyl-CoA C-acyltransferase(decarboxylating, oxoacyl- and enoyl-reducing) | H+ + NADH + (2E)-Tetradecenoyl-[acp] => NAD + Myristoyl-ACP | cytosol | 1.3.1.9 | k141_36052_391_1158 | -
rxn05344_c0: Tetradecanoyl-[acyl-carrier protein]:malonyl-[acyl-carrier-protein] C-acyltransferase (decarboxylating) | H+ + Myristoyl-ACP + Malonyl-acyl-carrierprotein- => CO2 + 3-oxohexadecanoyl-acp + ACP | cytosol | 2.3.1.179, 2.3.1.41 | k141_48953_1227_166 or k141_65841_773_3 | -
rxn05336_c0: (3R)-3-Hydroxypalmitoyl-[acyl-carrier-protein]:NADP+ oxidoreductase | NADP + R-3-hydroxypalmitoyl-acyl-carrierprotein- <=> H+ + NADPH + 3-oxohexadecanoyl-acp | cytosol | 1.1.1.100 | k141_75612_1238_495 | -
rxn05339_c0: (3R)-3-Hydroxybutanoyl-[acyl-carrier protein]:NADP+ oxidoreductase | NADP + (R)-3-Hydroxybutanoyl-[acyl-carrier protein] <=> H+ + NADPH + Acetoacetyl-ACP | cytosol | 1.1.1.100 | k141_75612_1238_495 | -
rxn05994_c0: acyl-[acyl-carrier-protein]:NAD+ oxidoreductase | H+ + NADH + trans-2,3-Dehydroacyl-[acyl-carrier protein] => NAD + Acyl-[acyl-carrier protein] | cytosol | 1.3.1.9 | k141_36052_391_1158 | -
rxn06698_c0: (3R)-3-Hydroxypalmitoyl-[acyl-carrier protein] hydro-lyase | R-3-hydroxypalmitoyl-acyl-carrierprotein- <=> H2O + 2-Hexadecenoyl-[acyl-carrier protein] | cytosol | 4.2.1.59, 4.2.1.58, 4.2.1.60, 4.2.1.61 | - | -
rxn07579_c0: rxn07579 | H+ + NADH + (2E)-Octadecenoyl-[acp] => NAD + Stearoyl-[acyl-carrier protein] | cytosol | 1.3.1.9 | k141_36052_391_1158 | -
rxn07997_c0: 3-oxoacyl-[acyl-carrier-protein] synthase (n-C12:1) | H+ + Malonyl-acyl-carrierprotein- + cis-dec-3-enoyl-[acyl-carrier protein] => CO2 + ACP + 3-oxo-cis-dodec-5-enoyl-[acyl-carrier protein] | cytosol | 2.3.1.179, 2.3.1.41 | k141_48953_1227_166 | -
rxn07987_c0: 3-oxoacyl-[acyl-carrier-protein] reductase (n-C12:1) | H+ + NADPH + 3-oxo-cis-dodec-5-enoyl-[acyl-carrier protein] <=> NADP + (R)-3-hydroxy-cis-dodec-5-enoyl-[acyl-carrier protein] | cytosol | 1.1.1.100 | k141_75612_1238_495 | -
rxn07976_c0: 3-hydroxyacyl-[acyl-carrier-protein] dehydratase (n-C12:1) | (R)-3-hydroxy-cis-dodec-5-enoyl-[acyl-carrier protein] => H2O + trans-3-cis-5-dodecenoyl-[acyl-carrier protein] | cytosol | 4.2.1.59, 4.2.1.58, 4.2.1.60, 4.2.1.61 | - | -
rxn08386_c0: enoyl-[acyl-carrier-protein] reductase (NADH) (n-C12:1) | H+ + NADH + trans-3-cis-5-dodecenoyl-[acyl-carrier protein] <=> NAD + cis-dodec-5-enoyl-[acyl-carrier protein] | cytosol | 1.3.1.9 | k141_36052_391_1158 | -
rxn07998_c0: 3-oxoacyl-[acyl-carrier-protein] synthase (n-C14:1) | H+ + Malonyl-acyl-carrierprotein- + cis-dodec-5-enoyl-[acyl-carrier protein] => CO2 + ACP + 3-oxo-cis-myristol-7-eoyl-[acyl-carrier protein] | cytosol | 2.3.1.179, 2.3.1.41 | k141_48953_1227_166 | -
rxn07989_c0: 3-oxoacyl-[acyl-carrier-protein] reductase (n-C14:1) | H+ + NADPH + 3-oxo-cis-myristol-7-eoyl-[acyl-carrier protein] <=> NADP + (R)-3-hydroxy-cis-myristol-7-eoyl-[acyl-carrier protein] | cytosol | 1.1.1.100 | k141_75612_1238_495 | -
rxn07977_c0: 3-hydroxyacyl-[acyl-carrier-protein] dehydratase (n-C14:1) | (R)-3-hydroxy-cis-myristol-7-eoyl-[acyl-carrier protein] => H2O + trans-3-cis-7-myristoleoyl-[acyl-carrier protein] | cytosol | 4.2.1.59, 4.2.1.58, 4.2.1.60, 4.2.1.61 | - | -
rxn08390_c0: enoyl-[acyl-carrier-protein] reductase (NADH) (n-C14:1) | H+ + NADH + trans-3-cis-7-myristoleoyl-[acyl-carrier protein] <=> NAD + Tetradecenoyl-ACP | cytosol | 1.3.1.9 | k141_36052_391_1158 | -
rxn08000_c0: 3-oxoacyl-[acyl-carrier-protein] synthase (n-C16:1) | H+ + Malonyl-acyl-carrierprotein- + Tetradecenoyl-ACP => CO2 + ACP + 3-oxo-cis-palm-9-eoyl-[acyl-carrier protein] | cytosol | 2.3.1.179, 2.3.1.41 | k141_48953_1227_166 | -
rxn07991_c0: 3-oxoacyl-[acyl-carrier-protein] reductase (n-C16:1) | H+ + NADPH + 3-oxo-cis-palm-9-eoyl-[acyl-carrier protein] <=> NADP + (R)-3-hydroxy-cis-palm-9-eoyl-[acyl-carrier protein] | cytosol | 1.1.1.100 | k141_75612_1238_495 | -
rxn07978_c0: 3-hydroxyacyl-[acyl-carrier-protein] dehydratase (n-C16:1) | (R)-3-hydroxy-cis-palm-9-eoyl-[acyl-carrier protein] => H2O + trans-3-cis-9-palmitoleoyl-[acyl-carrier protein] | cytosol | 4.2.1.59, 4.2.1.58, 4.2.1.60, 4.2.1.61 | - | -
rxn08394_c0: enoyl-[acyl-carrier-protein] reductase (NADH) (n-C16:1) | H+ + NADH + trans-3-cis-9-palmitoleoyl-[acyl-carrier protein] <=> NAD + Hexadecenoyl-ACP | cytosol | 1.3.1.9 | k141_36052_391_1158 | -
rxn08002_c0: 3-oxoacyl-[acyl-carrier-protein] synthase (n-C18:1) | H+ + Malonyl-acyl-carrierprotein- + Hexadecenoyl-ACP => CO2 + ACP + 3-oxo-cis-vacc-11-enoyl-[acyl-carrier protein] | cytosol | 2.3.1.179, 2.3.1.41 | k141_48953_1227_166 | -
rxn07993_c0: 3-oxoacyl-[acyl-carrier-protein] reductase (n-C18:1) | H+ + NADPH + 3-oxo-cis-vacc-11-enoyl-[acyl-carrier protein] <=> NADP + (R)-3-hydroxy-cis-vacc-11-enoyl-[acyl-carrier protein] | cytosol | 1.1.1.100 | k141_75612_1238_495 | -
rxn07980_c0: 3-hydroxyacyl-[acyl-carrier-protein] dehydratase (n-C18:1) | (R)-3-hydroxy-cis-vacc-11-enoyl-[acyl-carrier protein] => H2O + trans-3-cis-11-vacceoyl-[acyl-carrier protein] | cytosol | 4.2.1.59, 4.2.1.58, 4.2.1.60, 4.2.1.61 | - | -
rxn08398_c0: enoyl-[acyl-carrier-protein] reductase (NADH) (n-C18:1) | H+ + NADH + trans-3-cis-11-vacceoyl-[acyl-carrier protein] <=> NAD + Octadecenoyl-ACP | cytosol | 1.3.1.9 | k141_36052_391_1158 | -
rxn13667_c0: b-ketoacyl synthetase (Iso-C14:0) | 12 H+ + 8 NADPH + 4 Malonyl-acyl-carrierprotein- + Iso-C6:0 ACP => 4 H2O + 8 NADP + 4 CO2 + 4 ACP + Iso-C14:0 ACP | cytosol | 2.3.1.179, 2.3.1.41 | k141_48953_1227_166 | -
rxn13668_c0: b-ketoacyl synthetase (Iso-C15:0) | 12 H+ + 8 NADPH + 4 Malonyl-acyl-carrierprotein- + Iso-C7:0 ACP => 4 H2O + 8 NADP + 4 CO2 + 4 ACP + iso-C15:0 ACP | cytosol | 2.3.1.179, 2.3.1.41 | k141_48953_1227_166 | -
rxn13669_c0: b-ketoacyl synthetase (C15:0) | 15 H+ + 10 NADPH + 5 Malonyl-acyl-carrierprotein- + Fatty Acid (n-C5:0 ACP) => 5 H2O + 10 NADP + 5 CO2 + 5 ACP + pentadecanoyl-ACP (n-C15:0ACP) | cytosol | 2.3.1.179, 2.3.1.41 | k141_48953_1227_166 | -
rxn13671_c0: b-ketoacyl synthetase (Iso-C16:0) | 15 H+ + 10 NADPH + 5 Malonyl-acyl-carrierprotein- + Iso-C6:0 ACP => 5 H2O + 10 NADP + 5 CO2 + 5 ACP + Iso-C16:0 ACP | cytosol | 2.3.1.179, 2.3.1.41 | k141_48953_1227_166 | -
rxn13673_c0: b-ketoacyl synthetase (C17:0) | 18 H+ + 12 NADPH + 6 Malonyl-acyl-carrierprotein- + Fatty Acid (n-C5:0 ACP) => 6 H2O + 12 NADP + 6 CO2 + 6 ACP + heptadecanoyl-ACP (n-C17:0ACP) | cytosol | 2.3.1.179, 2.3.1.41 | k141_48953_1227_166 | -
rxn27984_c0: MALONYL-ACPDECARBOX-RXN | H+ + Malonyl-acyl-carrierprotein- => CO2 + Acetyl-ACP | cytosol | 2.3.1.179, 2.3.1.41 | k141_48953_1227_166 | -
rxn05347_c0: Acyl-[acyl-carrier-protein]:malonyl-[acyl-carrier-protein] C-acyltransferase (decarboxylating) | H+ + Malonyl-acyl-carrierprotein- + Acetyl-ACP => CO2 + Acetoacetyl-ACP + ACP | cytosol | 2.3.1.179, 2.3.1.41 | k141_48953_1227_166 or k141_65841_773_3 | -

Genes: k141_36052_391_1158, k141_75612_1238_495, k141_48953_1227_166, k141_65841_773_3